One subsystem of filtered-Reactions.tbl (DriesClose/Validation-PaRMMoSaHN), a genome-scale metabolic model of an organism or community that the file does not name: 6 reactions and 3 genes.

1. 4-hydroxybenzaldehyde:NAD+ oxidoreductase, EC 1.2.1.64
   H2O + NAD + p-Hydroxybenzaldehyde <=> 2 H+ + NADH + 4-Hydroxybenzoate  (cytosol)
   Genes: EGBHEG_04120 or EGBHEG_26430 or EGBHEG_26450
   KEGG R01293; MetaNetX MNXR105209

2. Benzaldehyde:NAD+ oxidoreductase, EC 1.2.1.29
   H2O + NAD + Benzaldehyde <=> 2 H+ + NADH + Benzoate  (cytosol)
   Genes: EGBHEG_04120 or EGBHEG_26430 or EGBHEG_26450
   KEGG R01419, R01486; MetaNetX MNXR96365

3. p-Methylbenzaldehyde:NADP+ oxidoreductase, EC 1.2.1.28
   H2O + NADP + p-Tolualdehyde <=> 2 H+ + NADPH + Toluate  (cytosol)
   Genes: EGBHEG_04120 or EGBHEG_26430 or EGBHEG_26450
   KEGG R05289; MetaNetX MNXR109459

4. rxn03934, EC 1.2.1.28
   H2O + NADP + o-Tolualdehyde <=> 2 H+ + NADPH + o-Toluate  (cytosol)
   Genes: EGBHEG_04120 or EGBHEG_26430 or EGBHEG_26450
   KEGG R05663; MetaNetX MNXR109745

5. rxn03935, EC 1.2.1.28
   H2O + NADP + m-Tolualdehyde <=> 2 H+ + NADPH + m-toluate  (cytosol)
   Genes: EGBHEG_04120 or EGBHEG_26430 or EGBHEG_26450
   KEGG R05664; MetaNetX MNXR109746

6. 3-hydroxybenzaldehyde:NAD+ oxidoreductase, EC 1.2.1.64
   H2O + NAD + 3-Hydroxybenzaldehyde <=> 2 H+ + NADH + 3-Hydroxybenzoate  (cytosol)
   Genes: EGBHEG_04120 or EGBHEG_26430 or EGBHEG_26450
   KEGG R07667; MetaNetX MNXR111262

Genes: EGBHEG_04120, EGBHEG_26430, EGBHEG_26450

Subsystem: salicin biosynthesis